One subsystem of AGORA2 Escherichia coli DEC6B, a genome-scale metabolic model of Escherichia coli DEC6B, version 2.01: 15 reactions and 29 genes.

1. ADP:alpha-D-aldose-1-phosphate adenylyltransferase
   ADP + beta-L-Aldose 1-phosphate ⇌ ADP-aldose + phosphate  (cytosol)
   Genes: WP_001090386.1

2. Amide hydrolase
   Amide + H2O ⇌ R total + Ammonium  (cytosol)
   Genes: ECDEC6B_RS02260 or WP_001298964.1

3. cyclic 2,3-diphosphoglycerate synthase
   2,3-bisphosphonato-D-glycerate(5-) + ATP + H+ ⇌ ADP + Cyclic 2,3-bisphospho-D-glycerate + phosphate  (cytosol)
   Genes: WP_001219242.1 or ECDEC6B_RS07880

4. D-Glyceraldehyde 3-phosphate phosphatase
   L-arginine + Glyceraldehyde 3-phosphate ⇌ H+ + L-N2-(2-Carboxyethyl)arginine + phosphate  (cytosol)
   Genes: ECDEC6B_RS05645 or WP_000357259.1

5. Carboxylic Acid Dissociation, EC 4.2.1.1
   CO2 + H2O ⇌ H+ + Bicarbonate  (cytosol)
   Genes: WP_000651599.1 or WP_000658652.1 or ECDEC6B_RS21315 or ECDEC6B_RS22550
   MetaNetX MNXR2856

6. Peptidylproline Cis-Trans-Isomerase, EC 5.2.1.8
   Peptidylproline-(Omega=0) ⇌ Peptidylproline-(Omega=180)  (cytosol)
   Genes: WP_000969367.1 or WP_000861334.1
   Rhea 16240; KEGG R04273

7. Aminoacyl-tRNA Aminoacylhydrolase, EC 3.1.1.29
   N-Substituted-Aminoacyl-tRNA + H2O → N-Substituted-Amino-Acid + tRNA  (cytosol)
   Genes: ECDEC6B_RS02930
   Rhea 54451; KEGG R04238

8. S-Adenosyl-L-Methionine:2- (3-Carboxy-3-Aminopropyl)-L-Histidine Methyltransferase, EC 2.1.1.98
   Peptide-2-[3-Carboxy-3-(Methylammonio)Propyl]-L-Histidine + S-Adenosyl-L-homocysteine + H+ ⇌ Peptide-2-(3-Carboxy-3-Aminopropyl)-L-Histidine + S-Adenosyl-L-methionine  (cytosol)
   Genes: WP_000068701.1
   Rhea 36422; KEGG R04481

9. alcohol:NAD+ oxidoreductase
   2-Hydroxymethylnaphthalene + NAD+ ⇌ 2-Naphthaldehyde + H+ + NADH  (cytosol)
   Genes: WP_001058802.1 or ECDEC6B_RS21375 or ECDEC6B_RS01270 or ECDEC6B_RS16210 or ECDEC6B_RS04130 or ECDEC6B_RS14805 or WP_000741518.1

10. alcohol:NAD+ oxidoreductase
   1-Hydroxymethylnaphthalene + NAD+ ⇌ 1-Naphthaldehyde + H+ + NADH  (cytosol)
   Genes: WP_000741518.1 or ECDEC6B_RS21375 or ECDEC6B_RS04130 or ECDEC6B_RS16210 or ECDEC6B_RS01270 or ECDEC6B_RS14805 or WP_001058802.1

11. NAD+:peptide-diphthamide N-(ADP-D-ribosyl)transferase
   NAD+ + Peptide diphthamide ⇌ H+ + Nicotinamide + Peptide N-(ADP-D-ribosyl)diphthamide  (cytosol)
   Genes: ECDEC6B_RS23235 or WP_000477818.1

12. primary_alcohol:NAD+ oxidoreductase
   Primary alcohol + NAD+ ⇌ Aldehyde + H+ + NADH  (cytosol)
   Genes: WP_000741518.1 or ECDEC6B_RS21375 or ECDEC6B_RS16210 or ECDEC6B_RS01270 or ECDEC6B_RS04130 or ECDEC6B_RS14805 or WP_001058802.1

13. [Acetyl-CoA carboxylase] phosphate phosphohydrolase
   [Acetyl-CoA carboxylase] phosphate + H2O ⇌ [Acetyl-CoA carboxylase] + H+ + phosphate  (cytosol)
   Genes: WP_000482896.1 or WP_000057871.1

14. Peroxidase (Multiple Substrates), EC 1.11.1.21, 1.11.1.6, 1.11.1.7
   Hydrogen peroxide + methanol → formaldehyde + 2 H2O  (cytosol)
   Genes: (ECDEC6B_RS13445 or ECDEC6B_RS02330) or (ECDEC6B_RS02330 or WP_001199175.1)
   Rhea 30694; KEGG R00602; MetaNetX MNXR103159

15. Secondary_alcohol:NAD+ oxidoreductase
   Secondary alcohol + NAD+ ⇌ H+ + Ketone + NADH  (cytosol)
   Genes: ECDEC6B_RS21375 or ECDEC6B_RS16210 or ECDEC6B_RS04130 or ECDEC6B_RS01270 or ECDEC6B_RS14805 or WP_001058802.1 or WP_000741518.1

Genes: WP_001090386.1, ECDEC6B_RS02260, WP_001298964.1, WP_001219242.1, ECDEC6B_RS07880, ECDEC6B_RS05645, WP_000357259.1, WP_000651599.1, WP_000658652.1, ECDEC6B_RS21315, ECDEC6B_RS22550, WP_000969367.1, WP_000861334.1, ECDEC6B_RS02930, WP_000068701.1, WP_001058802.1, ECDEC6B_RS21375, ECDEC6B_RS01270, ECDEC6B_RS16210, ECDEC6B_RS04130, ECDEC6B_RS14805, WP_000741518.1, ECDEC6B_RS23235, WP_000477818.1, WP_000482896.1, WP_000057871.1, ECDEC6B_RS13445, ECDEC6B_RS02330, WP_001199175.1

Subsystem: Miscellaneous